A KEGG organism pathway
Organism: Luteibacter rhizovicinus DSM 16549 (Prokaryotes > Bacteria > other Gammaproteobacteria > Luteibacter)
Projected from a reference pathway through KEGG orthologs, so not all of it need apply to this organism.

## Reaction sequence 1
(1) beta-D-Glucose 6-phosphate => D-Glucono-1,5-lactone 6-phosphate. beta-D-Glucose 6-phosphate + NADP+ <=> D-Glucono-1,5-lactone 6-phosphate + NADPH + H+ (R02736, EC 1.1.1.363, 1.1.1.49). Catalysed by glucose-6-phosphate 1-dehydrogenase: BJI69_07805, BJI69_11750, BJI69_18600. Alternatively: beta-D-Glucose 6-phosphate + NAD+ <=> D-Glucono-1,5-lactone 6-phosphate + NADH + H+ (R10907, EC 1.1.1.363). Catalysed by glucose-6-phosphate 1-dehydrogenase: BJI69_07805, BJI69_11750, BJI69_18600.
(2) D-Glucono-1,5-lactone 6-phosphate => 6-Phospho-D-gluconate. D-Glucono-1,5-lactone 6-phosphate + H2O <=> 6-Phospho-D-gluconate (R02035, EC 3.1.1.31). Catalysed by 6-phosphogluconolactonase: BJI69_07810.
(3) 6-Phospho-D-gluconate => D-Ribulose 5-phosphate. 6-Phospho-D-gluconate + NADP+ <=> D-Ribulose 5-phosphate + CO2 + NADPH + H+ (R01528, EC 1.1.1.44). Catalysed by 6-phosphogluconate dehydrogenase: BJI69_15745, BJI69_20565. Alternatively: 6-Phospho-D-gluconate + NAD+ <=> D-Ribulose 5-phosphate + CO2 + NADH + H+ (R10221, EC 1.1.1.343). Catalysed by 6-phosphogluconate dehydrogenase: BJI69_15745, BJI69_20565.
(4) D-Ribulose 5-phosphate <=> D-Xylulose 5-phosphate (R01529, EC 5.1.3.1). Catalysed by ribulose-phosphate 3-epimerase: BJI69_10255.
(5) From the product of step 3: D-Ribulose 5-phosphate <=> D-Ribose 5-phosphate. D-Ribose 5-phosphate <=> D-Ribulose 5-phosphate (R01056, EC 5.3.1.6). Catalysed by ribose 5-phosphate isomerase A: BJI69_09690.
(6) D-Ribose 5-phosphate + D-Xylulose 5-phosphate <=> Sedoheptulose 7-phosphate + D-Glyceraldehyde 3-phosphate. Sedoheptulose 7-phosphate + D-Glyceraldehyde 3-phosphate <=> D-Ribose 5-phosphate + D-Xylulose 5-phosphate (R01641, EC 2.2.1.1). Catalysed by transketolase: BJI69_11230.
(7) Sedoheptulose 7-phosphate + D-Glyceraldehyde 3-phosphate <=> D-Erythrose 4-phosphate + D-Fructose 6-phosphate (R08575, EC 2.2.1.2). Catalysed by transaldolase: BJI69_05250, BJI69_19235.
(8) D-Erythrose 4-phosphate + D-Xylulose 5-phosphate <=> D-Fructose 6-phosphate + D-Glyceraldehyde 3-phosphate. D-Fructose 6-phosphate + D-Glyceraldehyde 3-phosphate <=> D-Erythrose 4-phosphate + D-Xylulose 5-phosphate (R01067, EC 2.2.1.1). Catalysed by transketolase: BJI69_11230.
(9) D-Fructose 6-phosphate <=> alpha-D-Glucose 6-phosphate. alpha-D-Glucose 6-phosphate <=> D-Fructose 6-phosphate (R13199, EC 5.3.1.9). Catalysed by glucose-6-phosphate isomerase: BJI69_00220.
(10) alpha-D-Glucose 6-phosphate <=> beta-D-Glucose 6-phosphate (R02739, EC 5.3.1.9). Catalysed by glucose-6-phosphate isomerase: BJI69_00220.

## Reaction sequence 2
(1) alpha-D-Glucose => alpha-D-Glucose 6-phosphate. ATP + alpha-D-Glucose <=> ADP + alpha-D-Glucose 6-phosphate (R01786, EC 2.7.1.2). Catalysed by glucokinase: BJI69_05395, BJI69_07845.
(2) alpha-D-Glucose 6-phosphate <=> D-Fructose 6-phosphate. Reaction R13199 (BJI69_00220), as in step 9 of reaction sequence 1.
(3) D-Fructose 6-phosphate => D-Fructose 1,6-bisphosphate. ATP + D-Fructose 6-phosphate <=> ADP + D-Fructose 1,6-bisphosphate (R00756, EC 2.7.1.11). Catalysed by ATP-dependent phosphofructokinase / diphosphate-dependent phosphofructokinase: BJI69_10020.
(4) D-Fructose 1,6-bisphosphate <=> Glycerone phosphate + D-Glyceraldehyde 3-phosphate (R01068, EC 4.1.2.13). Catalysed by fructose-bisphosphate aldolase, class I: BJI69_11215.
(5) Glycerone phosphate <=> D-Glyceraldehyde 3-phosphate. D-Glyceraldehyde 3-phosphate <=> Glycerone phosphate (R01015, EC 5.3.1.1). Catalysed by triosephosphate isomerase (TIM): BJI69_15790.
(6) D-Glyceraldehyde 3-phosphate <=> 3-Phospho-D-glyceroyl phosphate. D-Glyceraldehyde 3-phosphate + Orthophosphate + NAD+ <=> 3-Phospho-D-glyceroyl phosphate + NADH + H+ (R01061, EC 1.2.1.12). Catalysed by glyceraldehyde 3-phosphate dehydrogenase (phosphorylating): BJI69_11195.
(7) 3-Phospho-D-glyceroyl phosphate <=> 3-Phospho-D-glycerate. ATP + 3-Phospho-D-glycerate <=> ADP + 3-Phospho-D-glyceroyl phosphate (R01512, EC 2.7.2.3). Catalysed by phosphoglycerate kinase: BJI69_11255.
(8) 3-Phospho-D-glycerate <=> 2-Phospho-D-glycerate. 2-Phospho-D-glycerate <=> 3-Phospho-D-glycerate (R01518, EC 5.4.2.11). Catalysed by 2,3-bisphosphoglycerate-dependent phosphoglycerate mutase: gpmA (BJI69_05735); 2,3-bisphosphoglycerate-dependent phosphoglycerate mutase: BJI69_08065.
(9) 2-Phospho-D-glycerate <=> Phosphoenolpyruvate. 2-Phospho-D-glycerate <=> Phosphoenolpyruvate + H2O (R00658, EC 4.2.1.11). Catalysed by enolase 1/2/3: BJI69_00190.
(10) Phosphoenolpyruvate => Pyruvate. ATP + Pyruvate <=> ADP + Phosphoenolpyruvate (R00200, EC 2.7.1.40). Catalysed by pyruvate kinase: BJI69_11205.

## Reaction sequence 3
(1) Acetyl-CoA + Oxaloacetate <=> Citrate. Citrate + CoA <=> Acetyl-CoA + H2O + Oxaloacetate (R00351, EC 2.3.3.1, 2.3.3.5). Catalysed by citrate synthase: BJI69_04480; 2-methylcitrate synthase: BJI69_12305.
(2) Citrate => Isocitrate. Citrate <=> cis-Aconitate + H2O (R01325, EC 4.2.1.3). Catalysed by aconitate hydratase: BJI69_14030. Then: Isocitrate <=> cis-Aconitate + H2O (R01900, EC 4.2.1.3). Catalysed by aconitate hydratase: BJI69_14030. Alternatively: Citrate <=> Isocitrate (R01324, EC 4.2.1.3). Catalysed by aconitate hydratase: BJI69_14030.
(3) Isocitrate => 2-Oxoglutarate. Isocitrate + NADP+ <=> Oxalosuccinate + NADPH + H+ (R01899, EC 1.1.1.42). Catalysed by isocitrate dehydrogenase: BJI69_09100. Then: Oxalosuccinate <=> 2-Oxoglutarate + CO2 (R00268, EC 1.1.1.42). Catalysed by isocitrate dehydrogenase: BJI69_09100. Alternatively: Isocitrate + NADP+ <=> 2-Oxoglutarate + CO2 + NADPH + H+ (R00267, EC 1.1.1.42). Catalysed by isocitrate dehydrogenase: BJI69_09100. Alternatively: Isocitrate + NAD+ <=> 2-Oxoglutarate + CO2 + NADH + H+ (R00709, EC 1.1.1.41). Catalysed by isocitrate dehydrogenase (NAD+): BJI69_00320.
(4) 2-Oxoglutarate + Enzyme N6-(lipoyl)lysine => [Dihydrolipoyllysine-residue succinyltransferase] S-succinyldihydrolipoyllysine. 2-Oxoglutarate + Thiamin diphosphate <=> 3-Carboxy-1-hydroxypropyl-ThPP + CO2 (R00621, EC 1.2.4.2). Catalysed by 2-oxoglutarate dehydrogenase E1 component: BJI69_21155. Then: 3-Carboxy-1-hydroxypropyl-ThPP + Enzyme N6-(lipoyl)lysine <=> [Dihydrolipoyllysine-residue succinyltransferase] S-succinyldihydrolipoyllysine + Thiamin diphosphate (R03316, EC 1.2.4.2). Catalysed by 2-oxoglutarate dehydrogenase E1 component: BJI69_21155. Alternatively: 2-Oxoglutarate + Enzyme N6-(lipoyl)lysine <=> [Dihydrolipoyllysine-residue succinyltransferase] S-succinyldihydrolipoyllysine + CO2 (R01700, EC 1.2.4.2). Catalysed by 2-oxoglutarate dehydrogenase E1 component: BJI69_21155.
(5) [Dihydrolipoyllysine-residue succinyltransferase] S-succinyldihydrolipoyllysine => Succinyl-CoA + Enzyme N6-(dihydrolipoyl)lysine. Succinyl-CoA + Enzyme N6-(dihydrolipoyl)lysine <=> CoA + [Dihydrolipoyllysine-residue succinyltransferase] S-succinyldihydrolipoyllysine (R02570, EC 2.3.1.61). Catalysed by 2-oxoglutarate dehydrogenase E2 component (dihydrolipoamide succinyltransferase): BJI69_21160.
(6) Enzyme N6-(dihydrolipoyl)lysine => Enzyme N6-(lipoyl)lysine. Enzyme N6-(dihydrolipoyl)lysine + NAD+ <=> Enzyme N6-(lipoyl)lysine + NADH + H+ (R07618, EC 1.8.1.4). Catalysed by dihydrolipoyl dehydrogenase: BJI69_10205, BJI69_21165.
(7) Succinyl-CoA <=> Succinate. ATP + Succinate + CoA <=> ADP + Orthophosphate + Succinyl-CoA (R00405, EC 6.2.1.5). Catalysed by succinyl-CoA synthetase alpha subunit: BJI69_03435; succinyl-CoA synthetase beta subunit: BJI69_03440.
(8) Succinate <=> Fumarate. Quinone + Succinate <=> Hydroquinone + Fumarate (R02164, EC 1.3.5.1). Catalysed by succinate dehydrogenase flavoprotein subunit: BJI69_16720; succinate dehydrogenase iron-sulfur subunit: BJI69_16725; succinate dehydrogenase cytochrome b subunit: BJI69_16710; succinate dehydrogenase membrane anchor subunit: BJI69_16715.
(9) Fumarate <=> (S)-Malate. (S)-Malate <=> Fumarate + H2O (R01082, EC 4.2.1.2). Catalysed by fumarate hydratase, class I: BJI69_20185; fumarate hydratase, class II: aspA (BJI69_21130).
(10) (S)-Malate <=> Oxaloacetate. (S)-Malate + NAD+ <=> Oxaloacetate + NADH + H+ (R00342, EC 1.1.1.37). Catalysed by malate dehydrogenase: BJI69_15735.

## Reaction sequence 4
(1) Acetyl-CoA + Oxaloacetate <=> Citrate. Reaction R00351 (BJI69_04480, BJI69_12305), as in step 1 of reaction sequence 3.
(2) Citrate => cis-Aconitate. Reaction R01325 (BJI69_14030), as in step 2 of reaction sequence 3.
(3) cis-Aconitate => Isocitrate. Reaction R01900 (BJI69_14030), as in step 2 of reaction sequence 3.
(4) Isocitrate => Glyoxylate. Isocitrate <=> Succinate + Glyoxylate (R00479, EC 4.1.3.1). Catalysed by isocitrate/methylisocitrate lyase: BJI69_05690.
(5) Acetyl-CoA + Glyoxylate <=> (S)-Malate. (S)-Malate + CoA <=> Acetyl-CoA + H2O + Glyoxylate (R00472, EC 2.3.3.9). Catalysed by malate synthase: BJI69_05685.
(6) (S)-Malate <=> Oxaloacetate. Reaction R00342 (BJI69_15735), as in step 10 of reaction sequence 3.

## Reaction sequence 5
(1) beta-D-Glucose 6-phosphate => D-Glucono-1,5-lactone 6-phosphate. Reaction R02736 (BJI69_07805, BJI69_11750, BJI69_18600), as in step 1 of reaction sequence 1.
(2) D-Glucono-1,5-lactone 6-phosphate => 6-Phospho-D-gluconate. Reaction R02035 (BJI69_07810), as in step 2 of reaction sequence 1.
(3) 6-Phospho-D-gluconate => 2-Dehydro-3-deoxy-6-phospho-D-gluconate. 6-Phospho-D-gluconate <=> 2-Dehydro-3-deoxy-6-phospho-D-gluconate + H2O (R02036, EC 4.2.1.12). Catalysed by phosphogluconate dehydratase: BJI69_07815.
(4) 2-Dehydro-3-deoxy-6-phospho-D-gluconate <=> D-Glyceraldehyde 3-phosphate + Pyruvate (R05605, EC 4.1.2.14). Catalysed by 2-dehydro-3-deoxyphosphogluconate aldolase / (4S)-4-hydroxy-2-oxoglutarate aldolase: BJI69_07820.

## Reaction sequence 6
(1) Glycine + Lipoylprotein <=> [Protein]-S8-aminomethyldihydrolipoyllysine + CO2 (R03425, EC 1.4.4.2). Catalysed by glycine cleavage system P protein (glycine dehydrogenase): BJI69_15035.
(2) [Protein]-S8-aminomethyldihydrolipoyllysine + Tetrahydrofolate <=> Dihydrolipoylprotein + 5,10-Methylenetetrahydrofolate + Ammonia (R04125, EC 2.1.2.10). Catalysed by glycine cleavage system T protein (aminomethyltransferase): gcvT (BJI69_11475).
(3) Dihydrolipoylprotein => Lipoylprotein. Dihydrolipoylprotein + NAD+ <=> Lipoylprotein + NADH + H+ (R03815, EC 1.8.1.4). Catalysed by dihydrolipoyl dehydrogenase: BJI69_10205, BJI69_21165.
(4) From the substrate of step 2: Glycine + Tetrahydrofolate => Ammonia + 5,10-Methylenetetrahydrofolate. Glycine + Tetrahydrofolate + NAD+ <=> 5,10-Methylenetetrahydrofolate + Ammonia + CO2 + NADH + H+ (R01221, EC 1.4.1.27). Catalysed by glycine cleavage system P protein (glycine dehydrogenase): BJI69_15035; dihydrolipoyl dehydrogenase: BJI69_10205, BJI69_21165; glycine cleavage system T protein (aminomethyltransferase): gcvT; glycine cleavage system H protein: BJI69_11485.

## Reaction sequence 7 (genes listed for only part of it)
(1) CO2 + D-Ribulose 1,5-bisphosphate => 3-Phospho-D-glycerate. Reaction R00024. No gene is listed for this step.
(2) 3-Phospho-D-glycerate <=> 3-Phospho-D-glyceroyl phosphate. Reaction R01512 (BJI69_11255), as in step 7 of reaction sequence 2.
(3) 3-Phospho-D-glyceroyl phosphate <=> D-Glyceraldehyde 3-phosphate. Reaction R01061 (BJI69_11195), as in step 6 of reaction sequence 2.
(4) D-Glyceraldehyde 3-phosphate <=> Glycerone phosphate. Reaction R01015 (BJI69_15790), as in step 5 of reaction sequence 2.
(5) D-Glyceraldehyde 3-phosphate + Glycerone phosphate <=> D-Fructose 1,6-bisphosphate. Reaction R01068 (BJI69_11215), as in step 4 of reaction sequence 2.
(6) D-Fructose 1,6-bisphosphate => D-Fructose 6-phosphate. D-Fructose 1,6-bisphosphate + H2O <=> D-Fructose 6-phosphate + Orthophosphate (R00762, EC 3.1.3.11). Catalysed by fructose-1,6-bisphosphatase I: BJI69_06795.
(7) D-Fructose 6-phosphate + D-Glyceraldehyde 3-phosphate <=> D-Erythrose 4-phosphate + D-Xylulose 5-phosphate. Reaction R01067 (BJI69_11230), as in step 8 of reaction sequence 1.
(8) D-Erythrose 4-phosphate + Glycerone phosphate => Sedoheptulose 1,7-bisphosphate. Sedoheptulose 1,7-bisphosphate <=> Glycerone phosphate + D-Erythrose 4-phosphate (R01829, EC 4.1.2.13). Catalysed by fructose-bisphosphate aldolase, class I: BJI69_11215.
(9) From the product of step 7: D-Erythrose 4-phosphate + D-Fructose 6-phosphate <=> Sedoheptulose 7-phosphate + D-Glyceraldehyde 3-phosphate. Reaction R08575 (BJI69_05250, BJI69_19235), as in step 7 of reaction sequence 1.
(10) From the product of step 8: Sedoheptulose 1,7-bisphosphate => Sedoheptulose 7-phosphate. Reaction R01845. No gene is listed for this step.
(11) Sedoheptulose 7-phosphate + D-Glyceraldehyde 3-phosphate <=> D-Ribose 5-phosphate + D-Xylulose 5-phosphate. Reaction R01641 (BJI69_11230), as in step 6 of reaction sequence 1.
(12) D-Ribose 5-phosphate <=> D-Ribulose 5-phosphate. Reaction R01056 (BJI69_09690), as in step 5 of reaction sequence 1.
(13) From the product of step 11: D-Xylulose 5-phosphate <=> D-Ribulose 5-phosphate. Reaction R01529 (BJI69_10255), as in step 4 of reaction sequence 1.
(14) D-Ribulose 5-phosphate => D-Ribulose 1,5-bisphosphate. Reaction R01523. No gene is listed for this step.

## Reaction sequence 8 (genes listed for only part of it)
(1) 3-Phospho-D-glycerate => 3-Phosphonooxypyruvate. 3-Phospho-D-glycerate + NAD+ <=> 3-Phosphonooxypyruvate + NADH + H+ (R01513, EC 1.1.1.95). Catalysed by D-3-phosphoglycerate dehydrogenase / 2-oxoglutarate reductase: BJI69_13350.
(2) 3-Phosphonooxypyruvate => O-Phospho-L-serine. O-Phospho-L-serine + 2-Oxoglutarate <=> 3-Phosphonooxypyruvate + L-Glutamate (R04173, EC 2.6.1.52). Catalysed by phosphoserine aminotransferase: BJI69_14080.
(3) O-Phospho-L-serine => L-Serine. Reaction R00582. No gene is listed for this step.

## Reaction sequence 9 (genes listed for only part of it)
(1) Phosphoenolpyruvate => Oxaloacetate. Orthophosphate + Oxaloacetate <=> H2O + Phosphoenolpyruvate + CO2 (R00345, EC 4.1.1.31). Catalysed by phosphoenolpyruvate carboxylase: BJI69_04135.
(2) Oxaloacetate <=> (S)-Malate. Reaction R00343. No gene is listed for this step.
(3) (S)-Malate <=> Pyruvate + CO2. (S)-Malate + NADP+ <=> Pyruvate + CO2 + NADPH + H+ (R00216, EC 1.1.1.40). Catalysed by malate dehydrogenase (oxaloacetate-decarboxylating)(NADP+): BJI69_05035.
(4) Pyruvate => Phosphoenolpyruvate. Reaction R00206. No gene is listed for this step.

## Further reactions
- Acetyl-CoA => Malonyl-CoA. ATP + Acetyl-CoA + HCO3- <=> ADP + Orthophosphate + Malonyl-CoA (R00742, EC 6.4.1.2). Catalysed by acetyl-CoA carboxylase, biotin carboxylase subunit: BJI69_04545; acetyl-CoA carboxylase carboxyl transferase subunit alpha: BJI69_12615; acetyl-CoA carboxylase carboxyl transferase subunit beta: BJI69_15455; acetyl-CoA carboxylase biotin carboxyl carrier protein: BJI69_04540.
- 3-Hydroxypropionyl-CoA => Propenoyl-CoA. 3-Hydroxypropionyl-CoA <=> Propenoyl-CoA + H2O (R03045, EC 4.2.1.17). Catalysed by 3-hydroxyacyl-CoA dehydrogenase / enoyl-CoA hydratase / 3-hydroxybutyryl-CoA epimerase: BJI69_16115.
- Crotonoyl-CoA <=> (S)-3-Hydroxybutanoyl-CoA. (S)-3-Hydroxybutanoyl-CoA <=> Crotonoyl-CoA + H2O (R03026, EC 4.2.1.150, 4.2.1.17). Catalysed by short-chain-enoyl-CoA hydratase: BJI69_12240; 3-hydroxyacyl-CoA dehydrogenase / enoyl-CoA hydratase / 3-hydroxybutyryl-CoA epimerase: BJI69_16115.
- (S)-3-Hydroxybutanoyl-CoA <=> Acetoacetyl-CoA. (S)-3-Hydroxybutanoyl-CoA + NAD+ <=> Acetoacetyl-CoA + NADH + H+ (R01975, EC 1.1.1.35). Catalysed by 3-hydroxyacyl-CoA dehydrogenase / enoyl-CoA hydratase / 3-hydroxybutyryl-CoA epimerase: BJI69_16115; 3-hydroxyacyl-CoA dehydrogenase: BJI69_18795.
- Acetoacetyl-CoA <=> Acetyl-CoA. 2 Acetyl-CoA <=> CoA + Acetoacetyl-CoA (R00238, EC 2.3.1.9). Catalysed by acetyl-CoA C-acetyltransferase: BJI69_01225, BJI69_08415.
- Pyruvate => Phosphoenolpyruvate. ATP + Pyruvate + H2O <=> AMP + Phosphoenolpyruvate + Orthophosphate (R00199, EC 2.7.9.2). Catalysed by pyruvate, water dikinase: BJI69_16060.
- Acetoacetyl-CoA <=> (R)-3-Hydroxybutanoyl-CoA. (R)-3-Hydroxybutanoyl-CoA + NADP+ <=> Acetoacetyl-CoA + NADPH + H+ (R01977, EC 1.1.1.36). Catalysed by acetoacetyl-CoA reductase: BJI69_13495.
- Hydrogen peroxide => Oxygen. 2 Hydrogen peroxide <=> Oxygen + 2 H2O (R00009, EC 1.11.1.6). Catalysed by catalase: BJI69_15340, BJI69_15760, BJI69_16760, BJI69_19085.
- Glycine => L-Serine. 5,10-Methylenetetrahydrofolate + Glycine + H2O <=> Tetrahydrofolate + L-Serine (R00945, EC 2.1.2.1). Catalysed by glycine hydroxymethyltransferase: glyA (BJI69_02975).
- D-Glycerate => 3-Phospho-D-glycerate. ATP + D-Glycerate <=> ADP + 3-Phospho-D-glycerate (R01514, EC 2.7.1.31). Catalysed by D-glycerate 3-kinase: BJI69_12790.
- Acetate <=> Acetyl phosphate. ATP + Acetate <=> ADP + Acetyl phosphate (R00315, EC 2.7.2.1). Catalysed by acetate kinase: BJI69_20180.
- Acetate => Acetyl-CoA. ATP + Acetate + CoA <=> AMP + Diphosphate + Acetyl-CoA (R00235, EC 6.2.1.1). Catalysed by acetyl-CoA synthetase: BJI69_07165.
- 10-Formyltetrahydrofolate => 5,10-Methenyltetrahydrofolate. 5,10-Methenyltetrahydrofolate + H2O <=> 10-Formyltetrahydrofolate + H+ (R01655, EC 3.5.4.9). Catalysed by methylenetetrahydrofolate dehydrogenase (NADP+) / methenyltetrahydrofolate cyclohydrolase: BJI69_18740.
- 5,10-Methenyltetrahydrofolate => 5,10-Methylenetetrahydrofolate. 5,10-Methylenetetrahydrofolate + NADP+ <=> 5,10-Methenyltetrahydrofolate + NADPH (R01220, EC 1.5.1.5). Catalysed by methylenetetrahydrofolate dehydrogenase (NADP+) / methenyltetrahydrofolate cyclohydrolase: BJI69_18740.
- 5,10-Methylenetetrahydrofolate => 5-Methyltetrahydrofolate. 5-Methyltetrahydrofolate + NAD+ <=> 5,10-Methylenetetrahydrofolate + NADH + H+ (R07168, EC 1.5.1.54). Catalysed by methylenetetrahydrofolate reductase (NADH): BJI69_04160.
- 3-Oxopropanoate => Acetyl-CoA. 3-Oxopropanoate + CoA + NAD+ <=> Acetyl-CoA + CO2 + NADH + H+ (R00705, EC 1.2.1.18, 1.2.1.27). Catalysed by malonate-semialdehyde dehydrogenase (acetylating) / methylmalonate-semialdehyde dehydrogenase: BJI69_06235, BJI69_10820.
- 3-Oxopropanoate => Acetyl-CoA. 3-Oxopropanoate + CoA + NADP+ <=> Acetyl-CoA + CO2 + NADPH + H+ (R00706, EC 1.2.1.18). Catalysed by malonate-semialdehyde dehydrogenase (acetylating) / methylmalonate-semialdehyde dehydrogenase: BJI69_06235, BJI69_10820.
- O-Acetyl-L-serine + Hydrogen sulfide => L-Cysteine. O-Acetyl-L-serine + Hydrogen sulfide <=> L-Cysteine + Acetate (R00897, EC 2.5.1.47). Catalysed by cysteine synthase: BJI69_02575, BJI69_09655.
- D-Ribose 5-phosphate <=> 5-Phospho-alpha-D-ribose 1-diphosphate. ATP + D-Ribose 5-phosphate <=> AMP + 5-Phospho-alpha-D-ribose 1-diphosphate (R01049, EC 2.7.6.1). Catalysed by ribose-phosphate pyrophosphokinase: BJI69_11925.
- 2-Methylcitrate => (Z)-But-2-ene-1,2,3-tricarboxylate. 2-Methylcitrate <=> (Z)-But-2-ene-1,2,3-tricarboxylate + H2O (R04424, EC 4.2.1.79). Catalysed by 2-methylcitrate dehydratase: BJI69_12350.
- Pyruvate => Acetyl-CoA. Pyruvate + CoA + NAD+ <=> Acetyl-CoA + CO2 + NADH + H+ (R00209, EC 1.2.1.104). Catalysed by pyruvate dehydrogenase E1 component: BJI69_05030; dihydrolipoyl dehydrogenase: BJI69_10205, BJI69_21165; pyruvate dehydrogenase E2 component (dihydrolipoyllysine-residue acetyltransferase): BJI69_10200.
- Crotonoyl-CoA => Butanoyl-CoA. Butanoyl-CoA + NAD+ <=> Crotonoyl-CoA + NADH + H+ (R01171, EC 1.3.1.44). Catalysed by enoyl-[acyl-carrier protein] reductase / trans-2-enoyl-CoA reductase (NAD+): BJI69_00005.
- 2-Oxoglutarate => Succinyl-CoA. 2-Oxoglutarate + CoA + NAD+ <=> Succinyl-CoA + CO2 + NADH + H+ (R08549, EC 1.2.1.105). Catalysed by 2-oxoglutarate dehydrogenase E1 component: BJI69_21155; dihydrolipoyl dehydrogenase: BJI69_10205, BJI69_21165; 2-oxoglutarate dehydrogenase E2 component (dihydrolipoamide succinyltransferase): BJI69_21160.
- alpha-D-Glucose 6-phosphate <=> beta-D-Fructose 6-phosphate (R02740, EC 5.3.1.9). Catalysed by glucose-6-phosphate isomerase: BJI69_00220.
- L-Serine => Ammonia + Pyruvate. L-Serine <=> Pyruvate + Ammonia (R00220, EC 4.3.1.17, 4.3.1.19). Catalysed by L-serine dehydratase: BJI69_02545; threonine dehydratase: BJI69_08660.
- Formate => CO2. Formate + NAD+ <=> H+ + CO2 + NADH (R00519, EC 1.17.1.9). Catalysed by formate dehydrogenase major subunit: BJI69_17410, BJI69_17415; formate dehydrogenase iron-sulfur subunit: BJI69_17405; formate dehydrogenase subunit gamma: BJI69_17400.
- D-Gluconic acid => 6-Phospho-D-gluconate. ATP + D-Gluconic acid <=> ADP + 6-Phospho-D-gluconate (R01737, EC 2.7.1.12). Catalysed by gluconokinase: BJI69_09045.
- Formaldehyde => Formate. S-Formylglutathione + H2O <=> Formate + Glutathione (R00527, EC 3.1.2.12). Catalysed by S-formylglutathione hydrolase: BJI69_00965.
- Formaldehyde => Formate. S-(Hydroxymethyl)glutathione + NAD+ <=> S-Formylglutathione + NADH + H+ (R06983, EC 1.1.1.284). Catalysed by S-(hydroxymethyl)glutathione dehydrogenase / alcohol dehydrogenase: BJI69_15995.

## Other genes on the map
- BJI69_12300: methylisocitrate lyase [K03417; EC 4.1.3.30]

Name of this pathway: Carbon metabolism - Luteibacter rhizovicinus DSM 16549
KEGG pathway lrz01200
Class: Pathway map

Carbon metabolism is the most basic aspect of life. This map presents an overall view of central carbon metabolism, where the number of carbons is shown for each compound denoted by a circle, excluding a cofactor (CoA, CoM, THF, or THMPT) that is replaced by an asterisk. The map contains carbon utilization pathways of glycolysis (map00010), pentose phosphate pathway (map00030), and citrate cycle (map00020), and six known carbon fixation pathways (map00710 and map00720) as well as some pathways of methane metabolism (map00680). The six carbon fixation pathways are: (1) reductive pentose phosphate cycle (Calvin cycle) in plants and cyanobacteria that perform oxygenic photosynthesis, (2) reductive citrate cycle in photosynthetic green sulfur bacteria and some chemolithoautotrophs, (3) 3-hydroxypropionate bi-cycle in photosynthetic green nonsulfur bacteria, two variants of 4-hydroxybutyrate pathways in Crenarchaeota called (4) hydroxypropionate-hydroxybutyrate cycle and (5) dicarboxylate-hydroxybutyrate cycle, and (6) reductive acetyl-CoA pathway in methanogenic bacteria.

## Modules complete in this genome
- Citrate cycle, first carbon oxidation, oxaloacetate => 2-oxoglutarate (M00010)
- Citrate cycle, second carbon oxidation, 2-oxoglutarate => oxaloacetate (M00011)
- Glyoxylate cycle (M00012)
- Glycolysis, core module involving three-carbon compounds (M00002)
- Pentose phosphate pathway (Pentose phosphate cycle) (M00004)
- PRPP biosynthesis, ribose-5P => PRPP (M00005)
- Pentose phosphate pathway, oxidative phase, glucose-6P => ribulose-5P (M00006)
- Glycolysis (Embden-Meyerhof pathway), glucose => pyruvate (M00001)
- Pentose phosphate pathway, non-oxidative phase, fructose-6P => ribose-5P (M00007)
- Entner-Doudoroff pathway, glucose-6P => glyceraldehyde-3P + pyruvate (M00008)
- Citrate cycle (TCA cycle, Krebs cycle) (M00009)
- Glycine cleavage system (M00621)
- CAM (Crassulacean acid metabolism), dark (M00168)
- Pyruvate oxidation, pyruvate => acetyl-CoA (M00307)
- Methylcitrate cycle (M00982)
